Aminoacyl-tRNA biosynthesis - Acinetobacter sp. LoGeW2-3
KEGG pathway acig00970
Organism: Acinetobacter sp. LoGeW2-3 (Prokaryotes > Bacteria > other Gammaproteobacteria > Acinetobacter)
Genes are placed on KEGG's reference pathway by orthology. The organism may not use every step.
Only part of this genome's gene assignments is listed here.
Class: Genetic Information Processing > Translation

[Reactions]
L-Tyrosine => L-Tyrosyl-tRNA(Tyr). ATP + L-Tyrosine + tRNA(Tyr) <=> AMP + Diphosphate + L-Tyrosyl-tRNA(Tyr) (R02918, EC 6.1.1.1). Catalysed by tyrosyl-tRNA synthetase: BS636_05455.
L-Alanine => L-Alanyl-tRNA. ATP + L-Alanine + tRNA(Ala) <=> AMP + Diphosphate + L-Alanyl-tRNA (R03038, EC 6.1.1.7). Catalysed by alanyl-tRNA synthetase: BS636_10660.
L-Arginine => L-Arginyl-tRNA(Arg). ATP + L-Arginine + tRNA(Arg) <=> AMP + Diphosphate + L-Arginyl-tRNA(Arg) (R03646, EC 6.1.1.19). Catalysed by arginyl-tRNA synthetase: BS636_04875.
L-Cysteine => L-Cysteinyl-tRNA(Cys). ATP + L-Cysteine + tRNA(Cys) <=> AMP + Diphosphate + L-Cysteinyl-tRNA(Cys) (R03650, EC 6.1.1.16). Catalysed by cysteinyl-tRNA synthetase: BS636_14420.
L-Glutamine => Glutaminyl-tRNA. ATP + L-Glutamine + tRNA(Gln) <=> AMP + Diphosphate + Glutaminyl-tRNA (R03652, EC 6.1.1.18). Catalysed by glutaminyl-tRNA synthetase: BS636_14015.
Glycine => Glycyl-tRNA(Gly). ATP + Glycine + tRNA(Gly) <=> AMP + Diphosphate + Glycyl-tRNA(Gly) (R03654, EC 6.1.1.14). Catalysed by glycyl-tRNA synthetase alpha chain: glyQ (BS636_03685); glycyl-tRNA synthetase beta chain: BS636_03690.
L-Histidine => L-Histidyl-tRNA(His). ATP + L-Histidine + tRNA(His) <=> AMP + Diphosphate + L-Histidyl-tRNA(His) (R03655, EC 6.1.1.21). Catalysed by histidyl-tRNA synthetase: BS636_02935.
L-Isoleucine => L-Isoleucyl-tRNA(Ile). ATP + L-Isoleucine + tRNA(Ile) <=> AMP + Diphosphate + L-Isoleucyl-tRNA(Ile) (R03656, EC 6.1.1.5). Catalysed by isoleucyl-tRNA synthetase: BS636_05090.
L-Leucine => L-Leucyl-tRNA. ATP + L-Leucine + tRNA(Leu) <=> AMP + Diphosphate + L-Leucyl-tRNA (R03657, EC 6.1.1.4). Catalysed by leucyl-tRNA synthetase: BS636_03015.
L-Lysine => L-Lysyl-tRNA. ATP + L-Lysine + tRNA(Lys) <=> AMP + Diphosphate + L-Lysyl-tRNA (R03658, EC 6.1.1.6). Catalysed by lysyl-tRNA synthetase, class II: lysS (BS636_00850).
L-Methionine => L-Methionyl-tRNA. ATP + L-Methionine + tRNA(Met) <=> AMP + Diphosphate + L-Methionyl-tRNA (R03659, EC 6.1.1.10). Catalysed by methionyl-tRNA synthetase: metG (BS636_08680).
L-Phenylalanine => L-Phenylalanyl-tRNA(Phe). ATP + L-Phenylalanine + tRNA(Phe) <=> AMP + Diphosphate + L-Phenylalanyl-tRNA(Phe) (R03660, EC 6.1.1.20). Catalysed by phenylalanyl-tRNA synthetase alpha chain: BS636_07970; phenylalanyl-tRNA synthetase beta chain: BS636_07975.
L-Proline => L-Prolyl-tRNA(Pro). ATP + L-Proline + tRNA(Pro) <=> AMP + Diphosphate + L-Prolyl-tRNA(Pro) (R03661, EC 6.1.1.15). Catalysed by prolyl-tRNA synthetase: BS636_08745.
L-Serine => L-Seryl-tRNA(Ser). ATP + L-Serine + tRNA(Ser) <=> AMP + Diphosphate + L-Seryl-tRNA(Ser) (R03662, EC 6.1.1.11). Catalysed by seryl-tRNA synthetase: BS636_09070.
L-Threonine => L-Threonyl-tRNA(Thr). ATP + L-Threonine + tRNA(Thr) <=> AMP + Diphosphate + L-Threonyl-tRNA(Thr) (R03663, EC 6.1.1.3). Catalysed by threonyl-tRNA synthetase: BS636_07910.
L-Tryptophan => L-Tryptophanyl-tRNA(Trp). ATP + L-Tryptophan + tRNA(Trp) <=> AMP + Diphosphate + L-Tryptophanyl-tRNA(Trp) (R03664, EC 6.1.1.2). Catalysed by tryptophanyl-tRNA synthetase: trpS (BS636_00845).
L-Valine => L-Valyl-tRNA(Val). ATP + L-Valine + tRNA(Val) <=> AMP + Diphosphate + L-Valyl-tRNA(Val) (R03665, EC 6.1.1.9). Catalysed by valyl-tRNA synthetase: BS636_00995.
L-Aspartate => L-Aspartyl-tRNA(Asp). tRNA(Asp) + L-Aspartate + ATP <=> L-Aspartyl-tRNA(Asp) + Diphosphate + AMP (R05577, EC 6.1.1.12). Catalysed by aspartyl-tRNA synthetase: BS636_07865.
L-Glutamate => L-Glutamyl-tRNA(Glu). tRNA(Glu) + L-Glutamate + ATP <=> L-Glutamyl-tRNA(Glu) + Diphosphate + AMP (R05578, EC 6.1.1.17). Catalysed by glutamyl-tRNA synthetase: BS636_06865.
L-Serine => L-Seryl-tRNA(Sec). ATP + L-Serine + tRNA(Sec) <=> AMP + Diphosphate + L-Seryl-tRNA(Sec) (R08218, EC 6.1.1.11). Catalysed by seryl-tRNA synthetase: BS636_09070.

[Other genes on the map]
BS636_00140: tRNA-Asn [K14220]
BS636_15380: tRNA-Asn [K14220]
BS636_15385: tRNA-Asn [K14220]
BS636_14715: tRNA-Trp [K14235]
